# Cardiolipin Biosynthesis CL(16:0/i-16:0/a-21:0/22:0) (SMP0208631)

Organism: Homo sapiens
Category: Metabolite Pathway / Metabolic

## Description
Cardiolipin (CL) is an important component of the inner mitochondrial membrane where it constitutes about 20% of the total lipid composition. It is essential for the optimal function of numerous enzymes that are involved in mitochondrial energy metabolism (Wikipedia). Cardiolipin biosynthesis occurs mainly in the mitochondria, but there also exists an alternative synthesis route for CDP-diacylglycerol that takes place in the endoplasmic reticulum. This second route may supplement this pathway. All membrane-localized enzymes are coloured dark green in the image. First, dihydroxyacetone phosphate (or glycerone phosphate) from glycolysis is used by the cytosolic enzyme glycerol-3-phosphate dehydrogenase [NAD(+)] to synthesize sn-glycerol 3-phosphate. Second, the mitochondrial outer membrane enzyme glycerol-3-phosphate acyltransferase esterifies an acyl-group to the sn-1 position of sn-glycerol 3-phosphate to form 1-acyl-sn-glycerol 3-phosphate (lysophosphatidic acid or LPA). Third, the enzyme 1-acyl-sn-glycerol-3-phosphate acyltransferase converts LPA into phosphatidic acid (PA or 1,2-diacyl-sn-glycerol 3-phosphate) by esterifying an acyl-group to the sn-2 position of the glycerol backbone. PA is then transferred to the inner mitochondrial membrane to continue cardiolipin synthesis. Fourth, magnesium-dependent phosphatidate cytidylyltransferase catalyzes the conversion of PA into CDP-diacylglycerol. Fifth, CDP-diacylglycerol--glycerol-3-phosphate 3-phosphatidyltransferase synthesizes phosphatidylglycerophosphate (PGP). Sixth, phosphatidylglycerophosphatase and protein-tyrosine phosphatase dephosphorylates PGP to form phosphatidylglycerol (PG). Last, cardiolipin synthase catalyzes the synthesis of cardiolipin by transferring a phosphatidyl group from a second CDP-diacylglycerol to PG. It requires a divalent metal cation cofactor.

## References
PMID 16678169, PMID 21173190, PMID 22409430, PMID 18238778, PMID 16460752, PMID 24549054, PMID 7772607, PMID 14702039, PMID 17974005